One subsystem of 173.210 (emmamglass/PATHGENN), a genome-scale metabolic model of Leptospira interrogans: 15 reactions and 19 genes.
The model file names no subsystems; reactions are grouped by the subsystem or pathway that their identifiers have in BiGG, VMH, KEGG or MetaCyc, so a group may be only a fragment of its pathway.
Gene identifiers with a prefix, such as lil:LA_0335, appear to be sequence matches in KEGG and can belong to other species.

reaction | equation | compartment | EC | gene rule | PMID
Nad(P)(+) Transhydrogenase (B-Specific) | NAD + NADPH ⇌ NADH + NADP | cytosol | 1.6.1.1, 1.6.1.2, 1.6.1.3 | lil:LA_0335 or lil:LA_0334 or lil:LA_0052 | -
L-Aspartate Oxidase | O2 + L-Aspartate → Iminoaspartate + H2O2 | cytosol | 1.4.3.16 | lil:LA_1511 | -
Quinolinate Synthase | Glycerone-phosphate + Iminoaspartate → Quinolinate + 2 H2O + Phosphate + H+ | cytosol | 2.5.1.72 | saga:M5M_19155 or lil:LA_0618 | -
Rxnbwi-19.X | ATP + NAD ⇌ NADP + ADP + H+ | cytosol | 2.7.1.23 | pcay:FRD00_27810 or afs:AFR_33235 | -
NAD diphosphatase | H2O + NAD → AMP + 2 H+ + Nicotinamide ribonucleotide | cytosol | 3.6.1.22, 3.6.1.9 | rme:Rmet_0810 or gps:C427_0863 | -
Atp:Nicotinamide-Nucleotide Adenylyltransferase, Nucleus | Nicotinamide ribonucleotide + ATP ⇌ NAD + PPi | cytosol | 2.7.7.1, 2.7.7.18 | lil:LA_0855 or vbc:C5Q97_19795 or clt:CM240_1495 | -
Nicotinamide ribonucleotide phosphohydrolase | H2O + Nicotinamide ribonucleotide ⇌ N-Ribosylnicotinamide + Phosphate | cytosol | 3.1.3.5 | lil:LA_3874 or pib:BBD41_29180 | -
Nicotinamide-D-ribonucleotide amidohydrolase | H2O + Nicotinamide ribonucleotide ⇌ NH3 + Nicotinate ribonucleotide | cytosol | 3.5.1.42 | lis:LIL_12233 | -
Atp:Nicotinamide-Nucleotide Adenylyltransferase, Nucleus | ATP + Nicotinate ribonucleotide → Deamido-NAD + PPi | cytosol | 2.7.7.1, 2.7.7.18 | lil:LA_0855 or vbc:C5Q97_19795 or clt:CM240_1495 | -
Deamino-NAD+ nucleotidohydrolase | H2O + Deamido-NAD ⇌ AMP + 2 H+ + Nicotinate ribonucleotide | cytosol | 3.6.1.22, 3.6.1.9 | rme:Rmet_0810 or gps:C427_0863 | -
Nicotinate Phosphoribosyltransferase | PPi + Nicotinate ribonucleotide ⇌ PRPP + Niacin | cytosol | 2.4.2.11 | aaxa:NCTC10138_01451 | -
nicotinate:cytochrome 6-oxidoreductase (hydroxylating) | 2 Ferricytochrome + H2O + Niacin ⇌ 2 Ferrocytochrome + 6-Hydroxynicotinate + 2 H+ | cytosol | 1.17.2.1 | pts:CUJ90_21645 | -
Nicotinate D-ribonucleotide phosphohydrolase | H2O + Nicotinate ribonucleotide → Nicotinate D-ribonucleoside + Phosphate | cytosol | 3.1.3.5 | lil:LA_3874 or pib:BBD41_29180 | -
Nad(+) Synthase (Glutamine-Hydrolysing) | H2O + ATP + L-Glutamine + Deamido-NAD → NAD + PPi + AMP + L-Glutamate + 2 H+ | cytosol | 6.3.5.1 | lis:LIL_12556 | -
Nicotinamide D-Ribonucleotide Phosphoribohydrolase | H2O + Nicotinamide ribonucleotide ⇌ H+ + Nicotinamide + alpha-D-Ribose 5-phosphate | cytosol | 3.2.2.14 | - | -

Subsystem: Nicotinate and nicotinamide metabolism